Glutamate metabolism in an organism or community that the file does not name
Subsystem of Lactobacillus buchneri NRRL B-30929 (jmcamza/biotech-strains-gems), a genome-scale metabolic model of an organism or community that the file does not name. It holds 3 reactions and 3 genes.
The model file names no subsystems; reactions are grouped by the subsystem or pathway that their identifiers have in BiGG, VMH, KEGG or MetaCyc, so a group may be only a fragment of its pathway.

- ATP + L-Glutamate + Ammonium => ADP + L-Glutamine + H+ + Phosphate in the cytosol. Glutamine synthetase (EC 6.3.1.2), encoded by WP_013727969.1.
- L-Glutamate + H+ => 4-Aminobutanoate + CO2 in the cytosol. Glutamate Decarboxylase (EC 4.1.1.15), encoded by WP_013726954.1.
- L-Glutamate + H2O + NADP+ <=> 2-Oxoglutarate + H+ + NADPH + Ammonium in the cytosol. Glutamate dehydrogenase (NADP) (EC 1.4.1.4), encoded by WP_013727018.1.